One subsystem of . (ModelSEED/MicrobiomeNotebooks), a genome-scale metabolic model of [Clostridium] nexile DSM 1787: 7 reactions and 7 genes.
The model file names no subsystems; reactions are grouped by the subsystem or pathway that their identifiers have in BiGG, VMH, KEGG or MetaCyc, so a group may be only a fragment of its pathway.

1. (S)-malate hydro-lyase (fumarate-forming), EC 4.2.1.2
   L-Malate <-> H2O + Fumarate  (cytosol)
   Genes: IDEEIE_00150 or IDEEIE_00820 or IDEEIE_00145 or IDEEIE_00815

2. Isocitrate:NADP+ oxidoreductase (decarboxylating), EC 1.1.1.42
   NADP + Isocitrate <-> NADPH + H+ + Oxalosuccinate  (cytosol)
   Genes: IDEEIE_09535

3. oxalosuccinate carboxy-lyase (2-oxoglutarate-forming), EC 1.1.1.42, 4.1.1.-
   H+ + Oxalosuccinate -> CO2 + 2-Oxoglutarate  (cytosol)
   Genes: IDEEIE_09535

4. isocitrate hydro-lyase (cis-aconitate-forming), EC 4.2.1.3
   Isocitrate <-> H2O + cis-Aconitate  (cytosol)
   Genes: IDEEIE_16760

5. citrate hydro-lyase (cis-aconitate-forming), EC 4.2.1.3, 4.2.1.4
   Citrate <-> H2O + cis-Aconitate  (cytosol)
   Genes: IDEEIE_16760

6. acetyl-CoA:oxaloacetate C-acetyltransferase (thioester-hydrolysing), EC 2.3.3.1, 2.3.3.16, 2.3.3.3
   H2O + Acetyl-CoA + Oxaloacetate -> CoA + H+ + Citrate  (cytosol)
   Genes: IDEEIE_00460

7. Succinate:CoA ligase (ADP-forming), EC 6.2.1.5
   ATP + CoA + Succinate -> ADP + Phosphate + Succinyl-CoA  (cytosol)

Genes: IDEEIE_09535, IDEEIE_00150, IDEEIE_00820, IDEEIE_00145, IDEEIE_00815, IDEEIE_16760, IDEEIE_00460

Subsystem: Citrate cycle (TCA cycle)